Model Exported from COBRA Toolbox (emilpaulitz/PCM): 5'-Deoxyadenosine salvage
Organism: Arabidopsis thaliana
3 reactions and 1 gene.

1. 5'-Deoxyadenosine phosphorylase
   Orthophosphate + 2 H+, proton + 5'-Deoxyadenosine => Adenine + 5-Deoxyribose-1-phosphate  (chloroplast)
   Genes: AT5G53850 [At5g53850]

2. D-5-Deoxyribose 1-phosphate isomerase
   5-Deoxyribose-1-phosphate => 5-Deoxy-D-ribulose 1-phosphate  (chloroplast)
   Genes: AT5G53850 [At5g53850]

3. 5-deoxy-D-ribulose 1-phosphate acetaldehyde-lyase (glycerone-phosphate-forming), EC 4.1.2.62
   5-Deoxy-D-ribulose 1-phosphate <=> 2 H+, proton + Dihydroxyacetone phosphate + Acetaldehyde  (chloroplast)
   Genes: AT5G53850 [At5g53850]
   Rhea 61300, 61301; KEGG R12612; MetaNetX MNXR171636